One subsystem of AGORA2 Edwardsiella tarda DT, a genome-scale metabolic model of Edwardsiella tarda DT, version 2.01: 202 reactions and 62 genes (part 2 of 2).

103. isotetradecanoyl-1-acylglycerol-3-phosphate O-acyltransferase, EC 2.3.1.51
   1-isotetradecanoyl-sn-glycerol 3-phosphate (12-methyl-tridecanoyl, iso-C14) + fa1coa,Iso-C14:0 CoA Isotetradecanoyl-CoA → CoA + H+ + 1,2-diisotetradecanoyl-sn-glycerol 3-phosphate (12-methyl-tridecanoyl, iso-C14)  (cytosol)
   Genes: WP_035604217.1 or ETDT_RS07635

104. isotetradecanoyl-phosphatidate cytidylyltransferase, EC 2.7.7.41
   CTP + H+ + 1,2-diisotetradecanoyl-sn-glycerol 3-phosphate (12-methyl-tridecanoyl, iso-C14) → CDP-1,2-diisotetradecanoylglycerol (12-methyl-tridecanoyl, iso-C14) + Diphosphate  (cytosol)
   Genes: ETDT_RS11550 or cdsA

105. isotetradecanoyl-CDPdiacylglycerolsn-glycerol-3-phosphate 3-phosphatidyltransferase, EC 2.7.8.5
   CDP-1,2-diisotetradecanoylglycerol (12-methyl-tridecanoyl, iso-C14) + Glycerol 3-phosphate → CMP + H+ + Phosphatidylglycerophosphate (12-methyltridecanoyl, iso-C14)  (cytosol)
   Genes: ETDT_RS05160 or pgsA

106. isotetradecanoyl-Phosphatidylglycerophosphate phosphohydrolase, EC 3.1.3.27
   H2O + Phosphatidylglycerophosphate (12-methyltridecanoyl, iso-C14) → Phosphatidylglycerol (12-methyltridecanoyl, iso-C14) + phosphate  (cytosol)
   Genes: WP_035602131.1 or ETDT_RS01640

107. isotetradecanoyl-CDPdiacylglycerol-serine O-phosphatidyltransferase, EC 2.7.8.8
   CDP-1,2-diisotetradecanoylglycerol (12-methyl-tridecanoyl, iso-C14) + L-serine → CMP + H+ + Phosphatidylserine (12-methyl-tridecanoyl, iso-C14)  (cytosol)
   Genes: ETDT_RS01140

108. isotetradecanoyl-phosphatidylserine decarboxylase, EC 4.1.1.65
   H+ + Phosphatidylserine (12-methyl-tridecanoyl, iso-C14) → CO2 + Phosphatidylethanolamine (12-methyl-tridecanoyl, iso-C14)  (cytosol)
   Genes: ETDT_RS15365 or WP_071523975.1

109. isopentadecanoyl-glycerol-3-phosphate O-acyltransferase, EC 2.3.1.15
   Glycerol 3-phosphate + H+ + fa3coa,Iso-C15:0 CoA Isopentadecanoyl-CoA → 1-isopentadecanoyl-sn-glycerol 3-phosphate (13-methyl-tetradecanoyl, iso-C15) + CoA  (cytosol)
   Genes: (WP_035607342.1 or ETDT_RS07715) or (ETDT_RS05415 and ETDT_RS15945)

110. isopentadecanoyl-1-acylglycerol-3-phosphate O-acyltransferase, EC 2.3.1.51
   1-isopentadecanoyl-sn-glycerol 3-phosphate (13-methyl-tetradecanoyl, iso-C15) + fa3coa,Iso-C15:0 CoA Isopentadecanoyl-CoA → CoA + H+ + 1,2-diisopentadecanoyl-sn-glycerol 3-phosphate (13-methyl-tetradecanoyl, iso-C15)  (cytosol)
   Genes: WP_035604217.1 or ETDT_RS07635

111. isopentadecanoyl-phosphatidate cytidylyltransferase, EC 2.7.7.41
   CTP + H+ + 1,2-diisopentadecanoyl-sn-glycerol 3-phosphate (13-methyl-tetradecanoyl, iso-C15) → CDP-1,2-diisopentadecanoylglycerol (13-methyl-tetradecanoyl, iso-C15) + Diphosphate  (cytosol)
   Genes: ETDT_RS11550 or cdsA

112. isopentadecanoyl-CDPdiacylglycerolsn-glycerol-3-phosphate 3-phosphatidyltransferase, EC 2.7.8.5
   CDP-1,2-diisopentadecanoylglycerol (13-methyl-tetradecanoyl, iso-C15) + Glycerol 3-phosphate → CMP + H+ + Phosphatidylglycerophosphate (13-methyltetradecanoyl, iso-C15)  (cytosol)
   Genes: pgsA or ETDT_RS05160

113. isopentadecanoyl-Phosphatidylglycerophosphate phosphohydrolase, EC 3.1.3.27
   H2O + Phosphatidylglycerophosphate (13-methyltetradecanoyl, iso-C15) → Phosphatidylglycerol (13-methyltetradecanoyl, iso-C15) + phosphate  (cytosol)
   Genes: WP_035602131.1 or ETDT_RS01640

114. isopentadecanoyl-CDPdiacylglycerol-serine O-phosphatidyltransferase, EC 2.7.8.8
   CDP-1,2-diisopentadecanoylglycerol (13-methyl-tetradecanoyl, iso-C15) + L-serine → CMP + H+ + Phosphatidylserine (13-methyl-tetradecanoyl, iso-C15)  (cytosol)
   Genes: ETDT_RS01140

115. isopentadecanoyl-phosphatidylserine decarboxylase, EC 4.1.1.65
   H+ + Phosphatidylserine (13-methyl-tetradecanoyl, iso-C15) → CO2 + Phosphatidylethanolamine (13-methyl-tetradecanoyl, iso-C15)  (cytosol)
   Genes: ETDT_RS15365 or WP_071523975.1

116. isohexadecanoyl-glycerol-3-phosphate O-acyltransferase, EC 2.3.1.15
   Glycerol 3-phosphate + H+ + fa6coa,Iso-C16:0 CoA Isohexadecanoyl-CoA → 1-isohexadecanoyl-sn-glycerol 3-phosphate (14-methyl-pentadecanoyl, iso-C16) + CoA  (cytosol)
   Genes: (WP_035607342.1 or ETDT_RS07715) or (ETDT_RS05415 and ETDT_RS15945)

117. isohexadecanoyl-1-acylglycerol-3-phosphate O-acyltransferase, EC 2.3.1.51
   1-isohexadecanoyl-sn-glycerol 3-phosphate (14-methyl-pentadecanoyl, iso-C16) + fa6coa,Iso-C16:0 CoA Isohexadecanoyl-CoA → CoA + H+ + 1,2-diisohexadecanoyl-sn-glycerol 3-phosphate (14-methyl-pentadecanoyl, iso-C16)  (cytosol)
   Genes: WP_035604217.1 or ETDT_RS07635

118. isohexadecanoyl-phosphatidate cytidylyltransferase, EC 2.7.7.41
   CTP + H+ + 1,2-diisohexadecanoyl-sn-glycerol 3-phosphate (14-methyl-pentadecanoyl, iso-C16) → CDP-1,2-diisohexadecanoylglycerol (14-methyl-pentadecanoyl, iso-C16) + Diphosphate  (cytosol)
   Genes: cdsA or ETDT_RS11550

119. isohexadecanoyl-CDPdiacylglycerolsn-glycerol-3-phosphate 3-phosphatidyltransferase, EC 2.7.8.5
   CDP-1,2-diisohexadecanoylglycerol (14-methyl-pentadecanoyl, iso-C16) + Glycerol 3-phosphate → CMP + H+ + Phosphatidylglycerophosphate (14-methylpentadecanoyl, iso-C16)  (cytosol)
   Genes: pgsA or ETDT_RS05160

120. isohexadecanoyl-Phosphatidylglycerophosphate phosphohydrolase, EC 3.1.3.27
   H2O + Phosphatidylglycerophosphate (14-methylpentadecanoyl, iso-C16) → Phosphatidylglycerol (14-methylpentadecanoyl, iso-C16) + phosphate  (cytosol)
   Genes: ETDT_RS01640 or WP_035602131.1

121. isohexadecanoyl-CDPdiacylglycerol-serine O-phosphatidyltransferase, EC 2.7.8.8
   CDP-1,2-diisohexadecanoylglycerol (14-methyl-pentadecanoyl, iso-C16) + L-serine → CMP + H+ + Phosphatidylserine (14-methyl-pentadecanoyl, iso-C16)  (cytosol)
   Genes: ETDT_RS01140

122. isohexadecanoyl-phosphatidylserine decarboxylase, EC 4.1.1.65
   H+ + Phosphatidylserine (14-methyl-pentadecanoyl, iso-C16) → CO2 + Phosphatidylethanolamine (14-methyl-pentadecanoyl, iso-C16)  (cytosol)
   Genes: WP_071523975.1 or ETDT_RS15365

123. isoheptadecanoyl-glycerol-3-phosphate O-acyltransferase, EC 2.3.1.15
   Glycerol 3-phosphate + fa11coa, Iso-C17:0 CoA Isoheptadecanoyl-CoA → 1-isoheptadecanoyl-sn-glycerol 3-phosphate (15-methyl-hexadecanoyl, iso-C17) + CoA  (cytosol)
   Genes: (ETDT_RS07715 or WP_035607342.1) or (ETDT_RS05415 and ETDT_RS15945)

124. isoheptadecanoyl-1-acylglycerol-3-phosphate O-acyltransferase, EC 2.3.1.51
   1-isoheptadecanoyl-sn-glycerol 3-phosphate (15-methyl-hexadecanoyl, iso-C17) + fa11coa, Iso-C17:0 CoA Isoheptadecanoyl-CoA → CoA + 1,2-diisoheptadecanoyl-sn-glycerol 3-phosphate (15-methyl-hexadecanoyl, iso-C17)  (cytosol)
   Genes: ETDT_RS07635 or WP_035604217.1

125. isoheptadecanoyl-phosphatidate cytidylyltransferase, EC 2.7.7.41
   CTP + H+ + 1,2-diisoheptadecanoyl-sn-glycerol 3-phosphate (15-methyl-hexadecanoyl, iso-C17) → CDP-1,2-diisoheptadecanoylglycerol (15-methyl-hexadecanoyl, iso-C17) + Diphosphate  (cytosol)
   Genes: ETDT_RS11550 or cdsA

126. isoheptadecanoyl-CDPdiacylglycerolsn-glycerol-3-phosphate 3-phosphatidyltransferase, EC 2.7.8.5
   CDP-1,2-diisoheptadecanoylglycerol (15-methyl-hexadecanoyl, iso-C17) + Glycerol 3-phosphate → CMP + H+ + Phosphatidylglycerophosphate (15-methyl-hexadecanoyl, iso-C17)  (cytosol)
   Genes: pgsA or ETDT_RS05160

127. isoheptadecanoyl-Phosphatidylglycerophosphate phosphohydrolase, EC 3.1.3.27
   H2O + Phosphatidylglycerophosphate (15-methyl-hexadecanoyl, iso-C17) → Phosphatidylglycerol (15-methyl-hexadecanoyl, iso-C17) + phosphate  (cytosol)
   Genes: WP_035602131.1 or ETDT_RS01640

128. isoheptadecanoyl-CDPdiacylglycerol-serine O-phosphatidyltransferase, EC 2.7.8.8
   CDP-1,2-diisoheptadecanoylglycerol (15-methyl-hexadecanoyl, iso-C17) + L-serine → CMP + H+ + Phosphatidylserine (15-methyl-hexadecanoyl, iso-C17)  (cytosol)
   Genes: ETDT_RS01140

129. isoheptadecanoyl-phosphatidylserine decarboxylase, EC 4.1.1.65
   H+ + Phosphatidylserine (15-methyl-hexadecanoyl, iso-C17) → CO2 + Phosphatidylethanolamine (15-methyl-hexadecanoyl, iso-C17)  (cytosol)
   Genes: WP_071523975.1 or ETDT_RS15365

130. Glycerol-3-Phosphate Dehydrogenase (NAD), EC 1.1.1.94
   Glycerol 3-phosphate + NAD+ ⇌ Dihydroxyacetone phosphate + H+ + NADH  (cytosol)
   Genes: ETDT_RS03805 or ETDT_RS03805

131. Alkaline Phosphatase, EC 3.1.3.1
   Dihydroxyacetone phosphate + H2O → glycerone + phosphate  (cytosol)
   Genes: (WP_035604075.1 or ETDT_RS07450) or WP_035602804.1

132. Acyl-CoA:glycerone-phosphate O-acyltransferase
   Acyl coenzyme A + Dihydroxyacetone phosphate ⇌ 1-acylglycerone 3-phosphate(2-) + CoA + H+  (cytosol)
   Genes: ETDT_RS11935 or WP_035605795.1

133. glycerol-3-phosphate dehydrogenase (NADP), EC 1.1.1.94
   Glycerol 3-phosphate + NADP+ → Dihydroxyacetone phosphate + H+ + NADPH  (cytosol)
   Genes: ETDT_RS03805 or ETDT_RS03805

134. glycerol-3-phosphate dehydrogenase (ubiquinone-8), EC 1.1.99.5
   Glycerol 3-phosphate + Ubiquinone-8 → Dihydroxyacetone phosphate + Ubiquinol-8  (cytosol)
   Genes: WP_035604243.1 or WP_035602848.1

135. glycerol-3-phosphate dehydrogenase (menaquinone-8), EC 1.1.99.5
   Glycerol 3-phosphate + Menaquinone 8 → Dihydroxyacetone phosphate + Menaquinol 8  (cytosol)
   Genes: ETDT_RS07935 or (ETDT_RS12270 and (glpB or ETDT_RS12275))

136. glycerol-3-phosphate dehydrogenase (demethylmenaquinone-8), EC 1.1.99.5
   2-Demethylmenaquinone 8 + Glycerol 3-phosphate → 2-Demethylmenaquinol 8 + Dihydroxyacetone phosphate  (cytosol)
   Genes: ETDT_RS07935 or ((glpB or ETDT_RS12275) and ETDT_RS12270)

137. glycerol 3 phosphate dehydrogenase FAD irreversible
   FAD + Glycerol 3-phosphate → Dihydroxyacetone phosphate + FADH2  (cytosol)
   Genes: (ETDT_RS12275 or glpB) or ETDT_RS07935 or ETDT_RS12270 or (WP_035602848.1 or WP_035604243.1)

138. Phosphatidylserine syntase (n-C14:0), EC 2.7.8.8
   CDP-1,2-ditetradecanoylglycerol + L-serine → CMP + H+ + phosphatidylserine (ditetradecanoyl, n-C14:0)  (cytosol)
   Genes: ETDT_RS01140

139. Phosphatidylserine decarboxylase (n-C14:0), EC 4.1.1.65
   H+ + phosphatidylserine (ditetradecanoyl, n-C14:0) → CO2 + phosphatidylethanolamine (ditetradecanoyl, n-C14:0)  (cytosol)
   Genes: ETDT_RS15365 or WP_071523975.1

140. N-Acyl-L-amino-acid amidohydrolase
   N-Acyl-L-amino acid + H2O ⇌ R total + H+ + L-2-Amino acid  (cytosol)
   Genes: WP_035606577.1

141. Choline Phosphate Cytididyltransferase, EC 2.7.7.15
   choline phosphate(1-) + CTP + H+ → CDPcholine + Diphosphate  (cytosol)
   Genes: WP_071523953.1

142. CDPcholine:1-alkenyl-2-acylglycerol cholinephosphotransferase
   1-Alkenyl-2-acylglycerol + CDPcholine ⇌ Choline plasmalogen + CMP + H+  (cytosol)
   Genes: cobS

143. Choline-Phosphate Cytidylyltransferase, EC 2.7.7.15
   CTP + H+ + N-Trimethyl-2-aminoethylphosphonate → CMP-N-trimethyl-2-aminoethylphosphonate + Diphosphate  (cytosol)
   Genes: WP_071523953.1

144. diacylglycerol kinase (n-C12:0), EC 2.7.1.107
   1,2-Diacyl-sn-glycerol (didodecanoyl, n-C12:0) + ATP → ADP + H+ + 1,2-didodecanoyl-sn-glycerol 3-phosphate  (cytosol)
   Genes: K8O98_RS03105 or ETDT_RS07720

145. diacylglycerol kinase (n-C14:0), EC 2.7.1.107
   1,2-Diacyl-sn-glycerol (ditetradecanoyl, n-C14:0) + ATP → ADP + H+ + 1,2-ditetradecanoyl-sn-glycerol 3-phosphate  (cytosol)
   Genes: K8O98_RS03105 or ETDT_RS07720

146. diacylglycerol kinase (n-C14:1), EC 2.7.1.107
   1,2-Diacyl-sn-glycerol (ditetradec-7-enoyl, n-C14:1) + ATP → ADP + H+ + 1,2-ditetradec-7-enoyl-sn-glycerol 3-phosphate  (cytosol)
   Genes: K8O98_RS03105 or ETDT_RS07720

147. diacylglycerol kinase (n-C16:0), EC 2.7.1.107
   1,2-Diacyl-sn-glycerol (dihexadecanoyl, n-C16:0) + ATP → ADP + H+ + 1,2-dihexadecanoyl-sn-glycerol 3-phosphate  (cytosol)
   Genes: ETDT_RS07720 or K8O98_RS03105

148. diacylglycerol kinase (n-C16:1), EC 2.7.1.107
   1,2-Diacyl-sn-glycerol (dihexadec-9-enoyl, n-C16:1) + ATP → ADP + H+ + 1,2-dihexadec-9-enoyl-sn-glycerol 3-phosphate  (cytosol)
   Genes: ETDT_RS07720 or K8O98_RS03105

149. diacylglycerol kinase (n-C18:0), EC 2.7.1.107
   1,2-Diacyl-sn-glycerol (dioctadecanoyl, n-C18:0) + ATP → ADP + H+ + 1,2-dioctadecanoyl-sn-glycerol 3-phosphate  (cytosol)
   Genes: K8O98_RS03105 or ETDT_RS07720

150. diacylglycerol kinase (n-C18:1), EC 2.7.1.107
   1,2-Diacyl-sn-glycerol (dioctadec-11-enoyl, n-C18:1) + ATP → ADP + H+ + 1,2-dioctadec-11-enoyl-sn-glycerol 3-phosphate  (cytosol)
   Genes: K8O98_RS03105 or ETDT_RS07720

151. Ethanolamine-Phosphate Cytidylyltransferase, EC 2.7.7.14
   (2-Aminoethyl)phosphonate + CTP + H+ → CMP-2-aminoethylphosphonate + Diphosphate  (cytosol)
   Genes: ETDT_RS00195

152. Glycerophosphodiester Phosphodiesterase (Glycerophosphocholine), EC 3.1.4.2, 3.1.4.46
   sn-Glycero-3-phosphocholine + H2O → Choline + Glycerol 3-phosphate + H+  (cytosol)
   Genes: (ugpQ or ETDT_RS07910 or WP_035605885.1) or ETDT_RS12260

153. Choline dehydrogenase (NADP)
   Choline + NADP+ ⇌ betaine aldehyde + H+ + NADPH  (cytosol)
   Genes: WP_035602874.1 or ETDT_RS11420 or WP_035605578.1 or ETDT_RS09685

154. anteisoheptadecanoyl-Diacylglycerol kinase, EC 2.7.1.107
   1,2-Dianteisoheptadecanoyl-sn-glycerol + ATP → ADP + H+ + 1,2-dianteisoheptadecanoyl-sn-glycerol 3-phosphate (14-methyl-hexadecanoyl, anteiso-C17)  (cytosol)
   Genes: K8O98_RS03105 or ETDT_RS07720

155. anteisopentadecanoyl-Diacylglycerol kinase, EC 2.7.1.107
   1,2-Dianteisopentadecanoyl-sn-glycerol + ATP → ADP + H+ + 1,2-dianteisopentadecanoyl-sn-glycerol 3-phosphate (12-methyl-tetradecanoyl, anteiso-C15)  (cytosol)
   Genes: ETDT_RS07720 or K8O98_RS03105

156. isoheptadecanoyl-Diacylglycerol kinase, EC 2.7.1.107
   1,2-Diisoheptadecanoyl-sn-glycerol + ATP → ADP + H+ + 1,2-diisoheptadecanoyl-sn-glycerol 3-phosphate (15-methyl-hexadecanoyl, iso-C17)  (cytosol)
   Genes: ETDT_RS07720 or K8O98_RS03105

157. isohexadecanoyl-Diacylglycerol kinase, EC 2.7.1.107
   1,2-Diisohexadecanoyl-sn-glycerol + ATP → ADP + H+ + 1,2-diisohexadecanoyl-sn-glycerol 3-phosphate (14-methyl-pentadecanoyl, iso-C16)  (cytosol)
   Genes: ETDT_RS07720 or K8O98_RS03105

158. isopentadecanoyl-Diacylglycerol kinase, EC 2.7.1.107
   1,2-Diisopentadecanoyl-sn-glycerol + ATP → ADP + H+ + 1,2-diisopentadecanoyl-sn-glycerol 3-phosphate (13-methyl-tetradecanoyl, iso-C15)  (cytosol)
   Genes: ETDT_RS07720 or K8O98_RS03105

159. isotetradecanoyl-Diacylglycerol kinase, EC 2.7.1.107
   1,2-Diisotetradecanoyl-sn-glycerol + ATP → ADP + H+ + 1,2-diisotetradecanoyl-sn-glycerol 3-phosphate (12-methyl-tridecanoyl, iso-C14)  (cytosol)
   Genes: K8O98_RS03105 or ETDT_RS07720

160. Lysolecithin 2,3-acylmutase
   2-Acyl-Sn-Glycero-3-Phosphocholine ⇌ lysophosphatidylcholine  (cytosol)
   Genes: WP_035607261.1 or ETDT_RS15660

161. Lysophospholipase L1 (2-acylglycerophosphoethanolamine, n-C12:0), EC 3.1.1.5
   1-Acyl-sn-glycero-3-phosphoethanolamine (n-C12:0) + H2O → laurate + sn-Glycero-3-phosphoethanolamine + H+  (cytosol)
   Genes: WP_005295508.1 or ETDT_RS04280

162. Glycerophosphodiester phosphodiesterase (Glycerophosphoethanolamine), EC 3.1.4.46
   sn-Glycero-3-phosphoethanolamine + H2O → Ethanolamine + Glycerol 3-phosphate + H+  (cytosol)
   Genes: (ETDT_RS07910 or ugpQ or WP_035605885.1) or ETDT_RS12260

163. Lysophospholipase L1 (2-acylglycerophosphoethanolamine, n-C14:0), EC 3.1.1.5
   1-Acyl-sn-glycero-3-phosphoethanolamine (n-C14:0) + H2O → sn-Glycero-3-phosphoethanolamine + H+ + tetradecanoate (n-C14:0)  (cytosol)
   Genes: WP_005295508.1 or ETDT_RS04280

164. Lysophospholipase L1 (2-acylglycerophosphoethanolamine, n-C14:1), EC 3.1.1.5
   1-Acyl-sn-glycero-3-phosphoethanolamine (n-C14:1) + H2O → sn-Glycero-3-phosphoethanolamine + H+ + tetradecenoate (n-C14:1)  (cytosol)
   Genes: WP_005295508.1 or ETDT_RS04280

165. Lysophospholipase L1 (2-acylglycerophosphoethanolamine, n-C16:0), EC 3.1.1.5
   1-Acyl-sn-glycero-3-phosphoethanolamine (n-C16:0) + H2O → sn-Glycero-3-phosphoethanolamine + H+ + Hexadecanoate (n-C16:0)  (cytosol)
   Genes: ETDT_RS04280 or WP_005295508.1

166. Lysophospholipase L1 (2-acylglycerophosphoethanolamine, n-C16:1), EC 3.1.1.5
   1-Acyl-sn-glycero-3-phosphoethanolamine (n-C16:1) + H2O → sn-Glycero-3-phosphoethanolamine + H+ + Hexadecenoate (n-C16:1)  (cytosol)
   Genes: ETDT_RS04280 or WP_005295508.1

167. Lysophospholipase L1 (2-acylglycerophosphoethanolamine, n-C18:0), EC 3.1.1.5
   1-Acyl-sn-glycero-3-phosphoethanolamine (n-C18:0) + H2O → sn-Glycero-3-phosphoethanolamine + H+ + octadecanoate (n-C18:0)  (cytosol)
   Genes: ETDT_RS04280 or WP_005295508.1

168. Lysophospholipase L1 (2-acylglycerophosphoethanolamine, n-C18:1), EC 3.1.1.5
   1-Acyl-sn-glycero-3-phosphoethanolamine (n-C18:1) + H2O → sn-Glycero-3-phosphoethanolamine + H+ + octadecenoate (n-C18:1)  (cytosol)
   Genes: WP_005295508.1 or ETDT_RS04280

169. Lysophospholipase L1 (2-acylglycerophosphoglycerol, n-C12:0), EC 3.1.1.5
   1-Acyl-sn-glycero-3-phosphoglycerol (n-C12:0) + H2O → laurate + Glycerophosphoglycerol + H+  (cytosol)
   Genes: WP_005295508.1 or ETDT_RS04280

170. Glycerophosphodiester phosphodiesterase (Glycerophosphoglycerol), EC 3.1.4.46
   Glycerophosphoglycerol + H2O → Glycerol 3-phosphate + Glycerol + H+  (cytosol)
   Genes: (ETDT_RS07910 or ugpQ or WP_035605885.1) or ETDT_RS12260

171. Lysophospholipase L1 (2-acylglycerophosphoglycerol, n-C14:0), EC 3.1.1.5
   1-Acyl-sn-glycero-3-phosphoglycerol (n-C14:0) + H2O → Glycerophosphoglycerol + H+ + tetradecanoate (n-C14:0)  (cytosol)
   Genes: WP_005295508.1 or ETDT_RS04280

172. Lysophospholipase L1 (2-acylglycerophosphoglycerol, n-C14:1), EC 3.1.1.5
   1-Acyl-sn-glycero-3-phosphoglycerol (n-C14:1) + H2O → Glycerophosphoglycerol + H+ + tetradecenoate (n-C14:1)  (cytosol)
   Genes: ETDT_RS04280 or WP_005295508.1

173. Lysophospholipase L1 (2-acylglycerophosphoglycerol, n-C16:0), EC 3.1.1.5
   1-Acyl-sn-glycero-3-phosphoglycerol (n-C16:0) + H2O → Glycerophosphoglycerol + H+ + Hexadecanoate (n-C16:0)  (cytosol)
   Genes: WP_005295508.1 or ETDT_RS04280

174. Lysophospholipase L1 (2-acylglycerophosphoglycerol, n-C16:1), EC 3.1.1.5
   1-Acyl-sn-glycero-3-phosphoglycerol (n-C16:1) + H2O → Glycerophosphoglycerol + H+ + Hexadecenoate (n-C16:1)  (cytosol)
   Genes: WP_005295508.1 or ETDT_RS04280

175. Lysophospholipase L1 (2-acylglycerophosphoglycerol, n-C18:0), EC 3.1.1.5
   1-Acyl-sn-glycero-3-phosphoglycerol (n-C18:0) + H2O → Glycerophosphoglycerol + H+ + octadecanoate (n-C18:0)  (cytosol)
   Genes: ETDT_RS04280 or WP_005295508.1

176. Lysophospholipase L1 (2-acylglycerophosphoglycerol, n-C18:1), EC 3.1.1.5
   1-Acyl-sn-glycero-3-phosphoglycerol (n-C18:1) + H2O → Glycerophosphoglycerol + H+ + octadecenoate (n-C18:1)  (cytosol)
   Genes: WP_005295508.1 or ETDT_RS04280

177. Lysophospholipase L2 (2-acylglycerophosphotidate, n-C12:0), EC 3.1.1.5
   2-dodecanoyl-sn-glycerol 3-phosphate + H2O → laurate + Glycerol 3-phosphate + 2 H+  (cytosol)
   Genes: WP_005295508.1 or ETDT_RS04280

178. Lysophospholipase L2 (2-acylglycerophosphotidate, n-C14:0), EC 3.1.1.5
   2-tetradecanoyl-sn-glycerol 3-phosphate + H2O → Glycerol 3-phosphate + 2 H+ + tetradecanoate (n-C14:0)  (cytosol)
   Genes: ETDT_RS04280 or WP_005295508.1

179. Lysophospholipase L2 (2-acylglycerophosphotidate, n-C14:1), EC 3.1.1.5
   2-tetradec-7-enoyl-sn-glycerol 3-phosphate + H2O → Glycerol 3-phosphate + 2 H+ + tetradecenoate (n-C14:1)  (cytosol)
   Genes: ETDT_RS04280 or WP_005295508.1

180. Lysophospholipase L2 (2-acylglycerophosphotidate, n-C16:0), EC 3.1.1.5
   2-hexadecanoyl-sn-glycerol 3-phosphate + H2O → Glycerol 3-phosphate + 2 H+ + Hexadecanoate (n-C16:0)  (cytosol)
   Genes: ETDT_RS04280 or WP_005295508.1

181. Lysophospholipase L2 (2-acylglycerophosphotidate, n-C16:1), EC 3.1.1.5
   2-hexadec-9-enoyl-sn-glycerol 3-phosphate + H2O → Glycerol 3-phosphate + 2 H+ + Hexadecenoate (n-C16:1)  (cytosol)
   Genes: WP_005295508.1 or ETDT_RS04280

182. Lysophospholipase L2 (2-acylglycerophosphotidate, n-C18:0), EC 3.1.1.5
   2-octadecanoyl-sn-glycerol 3-phosphate + H2O → Glycerol 3-phosphate + 2 H+ + octadecanoate (n-C18:0)  (cytosol)
   Genes: ETDT_RS04280 or WP_005295508.1

183. Lysophospholipase L2 (2-acylglycerophosphotidate, n-C18:1), EC 3.1.1.5
   2-octadec-11-enoyl-sn-glycerol 3-phosphate + H2O → Glycerol 3-phosphate + 2 H+ + octadecenoate (n-C18:1)  (cytosol)
   Genes: WP_005295508.1 or ETDT_RS04280

184. Lysophospholipase L2 (2-acylglycerophosphoethanolamine, n-C12:0), EC 3.1.1.5
   2-Acyl-sn-glycero-3-phosphoethanolamine (n-C12:0) + H2O → laurate + sn-Glycero-3-phosphoethanolamine + H+  (cytosol)
   Genes: WP_005295508.1 or ETDT_RS04280

185. Lysophospholipase L2 (2-acylglycerophosphoethanolamine, n-C14:0), EC 3.1.1.5
   2-Acyl-sn-glycero-3-phosphoethanolamine (n-C14:0) + H2O → sn-Glycero-3-phosphoethanolamine + H+ + tetradecanoate (n-C14:0)  (cytosol)
   Genes: ETDT_RS04280 or WP_005295508.1

186. Lysophospholipase L2 (2-acylglycerophosphoethanolamine, n-C14:1), EC 3.1.1.5
   2-Acyl-sn-glycero-3-phosphoethanolamine (n-C14:1) + H2O → sn-Glycero-3-phosphoethanolamine + H+ + tetradecenoate (n-C14:1)  (cytosol)
   Genes: ETDT_RS04280 or WP_005295508.1

187. Lysophospholipase L2 (2-acylglycerophosphoethanolamine, n-C16:0), EC 3.1.1.5
   2-Acyl-sn-glycero-3-phosphoethanolamine (n-C16:0) + H2O → sn-Glycero-3-phosphoethanolamine + H+ + Hexadecanoate (n-C16:0)  (cytosol)
   Genes: ETDT_RS04280 or WP_005295508.1

188. Lysophospholipase L2 (2-acylglycerophosphoethanolamine, n-C16:1), EC 3.1.1.5
   2-Acyl-sn-glycero-3-phosphoethanolamine (n-C16:1) + H2O → sn-Glycero-3-phosphoethanolamine + H+ + Hexadecenoate (n-C16:1)  (cytosol)
   Genes: WP_005295508.1 or ETDT_RS04280

189. Lysophospholipase L2 (2-acylglycerophosphoethanolamine, n-C18:0), EC 3.1.1.5
   2-Acyl-sn-glycero-3-phosphoethanolamine (n-C18:0) + H2O → sn-Glycero-3-phosphoethanolamine + H+ + octadecanoate (n-C18:0)  (cytosol)
   Genes: ETDT_RS04280 or WP_005295508.1

190. Lysophospholipase L2 (2-acylglycerophosphoethanolamine, n-C18:1), EC 3.1.1.5
   2-Acyl-sn-glycero-3-phosphoethanolamine (n-C18:1) + H2O → sn-Glycero-3-phosphoethanolamine + H+ + octadecenoate (n-C18:1)  (cytosol)
   Genes: WP_005295508.1 or ETDT_RS04280

191. Lysophospholipase L2 (2-acylglycerophosphoglycerol, n-C12:0), EC 3.1.1.5
   2-Acyl-sn-glycero-3-phosphoglycerol (n-C12:0) + H2O → laurate + Glycerophosphoglycerol + H+  (cytosol)
   Genes: ETDT_RS04280 or WP_005295508.1

192. Lysophospholipase L2 (2-acylglycerophosphoglycerol, n-C14:0), EC 3.1.1.5
   2-Acyl-sn-glycero-3-phosphoglycerol (n-C14:0) + H2O → Glycerophosphoglycerol + H+ + tetradecanoate (n-C14:0)  (cytosol)
   Genes: WP_005295508.1 or ETDT_RS04280

193. Lysophospholipase L2 (2-acylglycerophosphoglycerol, n-C14:1), EC 3.1.1.5
   2-Acyl-sn-glycero-3-phosphoglycerol (n-C14:1) + H2O → Glycerophosphoglycerol + H+ + tetradecenoate (n-C14:1)  (cytosol)
   Genes: WP_005295508.1 or ETDT_RS04280

194. Lysophospholipase L2 (2-acylglycerophosphoglycerol, n-C16:0), EC 3.1.1.5
   2-Acyl-sn-glycero-3-phosphoglycerol (n-C16:0) + H2O → Glycerophosphoglycerol + H+ + Hexadecanoate (n-C16:0)  (cytosol)
   Genes: ETDT_RS04280 or WP_005295508.1

195. Lysophospholipase L2 (2-acylglycerophosphoglycerol, n-C16:1), EC 3.1.1.5
   2-Acyl-sn-glycero-3-phosphoglycerol (n-C16:1) + H2O → Glycerophosphoglycerol + H+ + Hexadecenoate (n-C16:1)  (cytosol)
   Genes: WP_005295508.1 or ETDT_RS04280

196. Lysophospholipase L2 (2-acylglycerophosphoglycerol, n-C18:0), EC 3.1.1.5
   2-Acyl-sn-glycero-3-phosphoglycerol (n-C18:0) + H2O → Glycerophosphoglycerol + H+ + octadecanoate (n-C18:0)  (cytosol)
   Genes: ETDT_RS04280 or WP_005295508.1

197. Lysophospholipase L2 (2-acylglycerophosphoglycerol, n-C18:1), EC 3.1.1.5
   2-Acyl-sn-glycero-3-phosphoglycerol (n-C18:1) + H2O → Glycerophosphoglycerol + H+ + octadecenoate (n-C18:1)  (cytosol)
   Genes: ETDT_RS04280 or WP_005295508.1

198. Serine-phosphoethanolamine ethanolaminephosphohydrolase
   H2O + Serine phosphoethanolamine ⇌ O-phosphonatoethanaminium(1-) + H+ + L-serine  (cytosol)
   Genes: ETDT_RS07615 or WP_035603723.1 or ETDT_RS06420

199. Phosphoethanolamine Cytidyltransferase, EC 2.7.7.14
   CTP + O-phosphonatoethanaminium(1-) + H+ → CDP-ethanolamine(1-) + Diphosphate  (cytosol)
   Genes: ETDT_RS00195

200. Alkyl Acylglycerol Phosphoethanolamine Transferase
   1-alkyl 2-acylglycerol + CDP-ethanolamine(1-) + H+ → 1-alkyl 2-acylglycerol 3-phosphoethanolamine + CMP + H2O  (cytosol)
   Genes: ETDT_RS05940 or mraY

201. S-Adenosyl-L-Methionine:Ethanolamine-Phosphate N-Methyltransferase, EC 2.1.1.103
   S-Adenosyl-L-methionine + O-phosphonatoethanaminium(1-) ⇌ N-methylethanolaminium phosphate(1-) + S-Adenosyl-L-homocysteine + H+  (cytosol)
   Genes: WP_035607846.1

202. CTP:N-methylethanolamine-phosphate cytidylyltransferase
   N-methylethanolaminium phosphate(1-) + CTP + H+ ⇌ CDP-N-methylethanolamine + Diphosphate  (cytosol)
   Genes: ETDT_RS07485 or WP_035604085.1

Subsystem: Glycerophospholipid metabolism